One subsystem of SRR9221974.asm1 (Gibbons-Lab/2021_microbiome_course_data), a genome-scale metabolic model of an organism or community that the file does not name: 3 reactions and 3 genes.
The model file names no subsystems; reactions are grouped by the subsystem or pathway that their identifiers have in BiGG, VMH, KEGG or MetaCyc, so a group may be only a fragment of its pathway.

reaction | equation | compartment | EC | gene rule | PMID
Salicin 6-phosphate glucohydrolase | H2O + Salicin 6-phosphate <=> 2-(Hydroxymethyl)phenol + Beta D glucose 6 phosphate | cytosol | - | k79_77_105 | -
Glyceraldehyde-3-phosphate dehydrogenase | Glyceraldehyde 3-phosphate + Nicotinamide adenine dinucleotide + Phosphate => 3-Phospho-D-glyceroyl phosphate + Nicotinamide adenine dinucleotide - reduced + H+ | cytosol | - | k79_35_85 | -
Phosphofructokinase (s7p) | ATP + Sedoheptulose 7-phosphate => ADP + Sedoheptulose 1,7-bisphosphate + H+ | cytosol | - | k79_123_84 | -

Subsystem: Energy Production and Conversion